Escherichia_23 (cgj-tang/MAMBO_MCMC_run): Arginine and proline metabolism
Organism: Escherichia coli O26:H11 str. 11368
33 reactions and 41 genes.
The model file names no subsystems; reactions are grouped by the subsystem or pathway that their identifiers have in BiGG, VMH, KEGG or MetaCyc, so a group may be only a fragment of its pathway.

reaction | equation | compartment | EC | gene rule | PMID
rxn02090_c0: Creatinine iminohydrolase | H2O + H+ + Creatinine ⇌ NH3 + N-Methylhydantoin | cytosol_0 | 3.5.4.1, 3.5.4.21 | fig|573235.3.peg.1871 | -
rxn01635_c0: 1-Pyrroline-4-hydroxy-2-carboxylate aminohydrolase (decyclizing) | NH3 + 2,5-Dioxopentanoate → H2O + H+ + 1-Pyrroline-4-hydroxy-2-carboxylate | cytosol_0 | 3.5.4.22 | fig|573235.3.peg.450 | -
rxn05127_c0: gamma-glutamyl-gamma aminobutyric acid dehydrogenase | H2O + NADP + gamma-glutamyl-gamma-butyraldehyde → NADPH + 2 H+ + gamma-Glutamyl-GABA | cytosol_0 | 1.2.1.- | (fig|573235.3.peg.1898) or (fig|573235.3.peg.4634) | -
rxn09188_c0: Proline dehydrogenase | FAD + L-Proline ⇌ FADH2 + 1-Pyrroline-5-carboxylate | cytosol_0 | 1.5.99.8 | fig|573235.3.peg.1276 | -
rxn00931_c0: L-Proline:NADP+ 5-oxidoreductase | NADP + L-Proline ⇌ NADPH + 2 H+ + 1-Pyrroline-5-carboxylate | cytosol_0 | 1.5.1.2 | fig|573235.3.peg.420 | -
rxn00929_c0: L-Proline:NAD+ 5-oxidoreductase | NAD + L-Proline ⇌ NADH + 2 H+ + 1-Pyrroline-5-carboxylate | cytosol_0 | 1.5.1.2 | fig|573235.3.peg.420 | -
rxn01637_c0: N2-Acetyl-L-ornithine:2-oxoglutarate aminotransferase | 2-Oxoglutarate + N-Acetylornithine ⇌ L-Glutamate + 2-Acetamido-5-oxopentanoate | cytosol_0 | 2.6.1.11 | fig|573235.3.peg.4554 | -
rxn02944_c0: N2-succinyl-L-ornithine:2-oxoglutarate 5-aminotransferase | 2-Oxoglutarate + N2-Succinyl-L-ornithine ⇌ L-Glutamate + N-Succinyl-L-glutamate 5-semialdehyde | cytosol_0 | 2.6.1.13, 2.6.1.81 | fig|573235.3.peg.2561 | -
rxn00179_c0: ATP:L-glutamate 5-phosphotransferase | ATP + L-Glutamate ⇌ ADP + L-Glutamyl 5-phosphate | cytosol_0 | 2.7.2.11 | (fig|573235.3.peg.301) or (fig|573235.3.peg.4320) | -
rxn02373_c0: L glutamate 5 semialdehyde NADP 5 oxidoreductase phosphorylating | NADPH + H+ + L-Glutamyl 5-phosphate → NADP + Phosphate + L-Glutamate5-semialdehyde | cytosol_0 | 1.2.1.41 | fig|573235.3.peg.302 | -
rxn02374_c0: L-glutamate 5-semialdehyde dehydratase (spontaneous) | L-Glutamate5-semialdehyde → H2O + H+ + 1-Pyrroline-5-carboxylate | cytosol_0 | - | unknown gene | -
rxn00183_c0: L-Glutamate 5-semialdehyde:NAD+ oxidoreductase | H2O + NAD + L-Glutamate5-semialdehyde → NADH + L-Glutamate + 2 H+ | cytosol_0 | 1.2.1.88, 1.5.1.12 | fig|573235.3.peg.1276 | -
rxn00192_c0: Acetyl-CoA:L-glutamate N-acetyltransferase | Acetyl-CoA + L-Glutamate → CoA + H+ + N-Acetyl-L-glutamate | cytosol_0 | 2.3.1.1 | fig|573235.3.peg.3979 | -
rxn01917_c0: ATP:N-acetyl-L-glutamate 5-phosphotransferase | ATP + N-Acetyl-L-glutamate ⇌ ADP + n-acetylglutamyl-phosphate | cytosol_0 | 2.7.2.8 | (fig|573235.3.peg.5229) or (fig|573235.3.peg.5229) | -
rxn02465_c0: N acetyl L glutamate 5 semialdehyde NADP 5 oxidoreductase phosphrylating | NADPH + H+ + n-acetylglutamyl-phosphate → NADP + Phosphate + 2-Acetamido-5-oxopentanoate | cytosol_0 | 1.2.1.38 | fig|573235.3.peg.5228 | -
rxn00856_c0: putrescine:2-oxoglutarate aminotransferase | 2-Oxoglutarate + Putrescine ⇌ L-Glutamate + 4-Aminobutanal | cytosol_0 | 2.6.1.29, 2.6.1.82 | fig|573235.3.peg.4273 | -
rxn00291_c0: N-succinyl-L-glutamate amidohydrolase | H2O + N-Succinyl-L-glutamate ⇌ L-Glutamate + Succinate | cytosol_0 | 3.5.1.96 | (fig|573235.3.peg.2557) or (fig|573235.3.peg.2557) | -
rxn01851_c0: 4-aminobutanal:NAD+ 1-oxidoreductase | H2O + NAD + 4-Aminobutanal → NADH + 2 H+ + GABA | cytosol_0 | 1.2.1.-, 1.2.1.19, 1.2.1.3 | (fig|573235.3.peg.2077) or (fig|573235.3.peg.4634) or (fig|573235.3.peg.2047) | -
rxn01462_c0: 4-Guanidinobutanoate amidinohydrolase | H2O + 4-Guanidinobutanoate ⇌ Urea + GABA | cytosol_0 | 3.5.3.7 | fig|573235.3.peg.372 | -
rxn01461_c0: L Arginine 4 aminobutanoate amidinotransferase | L-Arginine + GABA ⇌ Ornithine + 4-Guanidinobutanoate | cytosol_0 | 2.1.4.1 | (fig|573235.3.peg.3571) or (fig|573235.3.peg.970) or (fig|573235.3.peg.7) or (fig|573235.3.peg.5216) | -
rxn00470_c0: L ornithine carboxy lyase putrescine forming | Ornithine + H+ → CO2 + Putrescine | cytosol_0 | 4.1.1.17 | ((fig|573235.3.peg.769) or (fig|573235.3.peg.4160)) or (fig|573235.3.peg.4000) | -
rxn00469_c0: N2-Acetyl-L-ornithine amidohydrolase | H2O + N-Acetylornithine ⇌ Acetate + Ornithine | cytosol_0 | 3.5.1.14, 3.5.1.16 | (fig|573235.3.peg.5227) or ((fig|573235.3.peg.2159) or (fig|573235.3.peg.529)) | -
rxn01019_c0: Carbamoyl-phosphate:L-ornithine carbamoyltransferase | Ornithine + Carbamoylphosphate → Phosphate + H+ + Citrulline | cytosol_0 | 2.1.3.3 | fig|573235.3.peg.5605 | -
rxn03422_c0: N-succinyl-L-glutamate 5-semialdehyde:NAD+ oxidoreductase | H2O + NAD + N-Succinyl-L-glutamate 5-semialdehyde → NADH + 2 H+ + N-Succinyl-L-glutamate | cytosol_0 | 1.2.1.-, 1.2.1.71 | fig|573235.3.peg.2559 | -
rxn02275_c0: 4-Guanidinobutanamide amidohydrolase | H2O + 4-Guanidinobutanamide → NH3 + 4-Guanidinobutanoate | cytosol_0 | 3.5.1.4 | fig|573235.3.peg.238 | -
rxn00405_c0: L arginine carboxy lyase agmatine forming | L-Arginine + H+ → CO2 + Agmatine | cytosol_0 | 4.1.1.19 | (fig|573235.3.peg.5399) or (fig|573235.3.peg.4128) | -
rxn00858_c0: Agmatine amidinohydrolase | H2O + Agmatine → Urea + Putrescine | cytosol_0 | 3.5.3.11 | fig|573235.3.peg.4126 | -
rxn00601_c0: succinyl-CoA:L-arginine N2-succinyltransferase | L-Arginine + Succinyl-CoA → CoA + H+ + N2-Succinyl-L-arginine | cytosol_0 | 2.3.1.109 | fig|573235.3.peg.2560 | -
rxn02927_c0: N2-succinyl-L-arginine iminohydrolase (decarboxylating) | 2 H2O + 2 H+ + N2-Succinyl-L-arginine → CO2 + 2 NH3 + N2-Succinyl-L-ornithine | cytosol_0 | 2.6.1.69, 3.5.3.23 | fig|573235.3.peg.2558 | -
rxn05012_c0: carbamoyl-phosphate:N2-acetyl-L-ornithine carbamoyltransferase | Carbamoylphosphate + N-Acetylornithine → Phosphate + H+ + N-Acetyl-L-citrulline | cytosol_0 | 2.1.3.9 | (fig|573235.3.peg.3572) or (fig|573235.3.peg.4117) | -
rxn02359_c0: trans 4 Hydroxy L proline acceptor oxidoreductase | FAD + trans-4-Hydroxy-L-proline ⇌ FADH2 + 3-Hydroxy-L-1-pyrroline-5-carboxylate | cytosol_0 | 1.5.-.- | fig|573235.3.peg.1276 | -
rxn05126_c0: rxn05126 | H2O + NAD + gamma-glutamyl-gamma-butyraldehyde → NADH + 2 H+ + gamma-Glutamyl-GABA | cytosol_0 | 1.2.1.- | (fig|573235.3.peg.1898) or (fig|573235.3.peg.4634) | -
rxn00002_c0: Urea-1-carboxylate amidohydrolase | H2O + 3 H+ + Allophanate → 2 CO2 + 2 NH3 | cytosol_0 | 3.5.1.54 | (fig|573235.3.peg.786) and (fig|573235.3.peg.787) | -